Pathway: RNA degradation - Arthrobacter sp. Hiyo4
KEGG pathway arty03018
Organism: Arthrobacter sp. Hiyo4 (Prokaryotes > Bacteria > Actinomycetota > Arthrobacter)
Projected from a reference pathway through KEGG orthologs, so not all of it need apply to this organism.
Class: Genetic Information Processing > Folding, sorting and degradation

The correct processing, quality control and turnover of cellular RNA molecules are critical to many aspects in the expression of genetic information. In eukaryotes, two major pathways of mRNA decay exist and both pathways are initiated by poly(A) shortening of the mRNA. In the 5' to 3' pathway, this is followed by decapping which then permits the 5' to 3' exonucleolytic degradation of transcripts. In the 3' to 5' pathway, the exosome, a large multisubunit complex, plays a key role. The exosome exists in archaeal cells, too. In bacteria, endoribonuclease E, a key enzyme involved in RNA decay and processing, organizes a protein complex called degradosome. RNase E or R interacts with the phosphate-dependent exoribonuclease polynucleotide phosphorylase, DEAD-box helicases, and additional factors in the RNA-degrading complex.

Genes:
AHiyo4_13390: enolase [K01689; EC 4.2.1.11]
AHiyo4_16950: polyribonucleotide nucleotidyltransferase [K00962; EC 2.7.7.8]
AHiyo4_37690: ATP-dependent RNA helicase DeaD [K05592; EC 5.6.2.7]
AHiyo4_07520: ATP-dependent DNA helicase RecQ [K03654; EC 5.6.2.4]
AHiyo4_31180: transcription termination factor Rho [K03628]
AHiyo4_17280: putative ribonuclease J Rv2752c [K12574; EC 3.1.-.-]
AHiyo4_47890: chaperone protein DnaK [K04043]
AHiyo4_08670: 60 kDa chaperonin 1 [K04077; EC 5.6.1.7]
AHiyo4_35380: 60 kDa chaperonin 2 [K04077; EC 5.6.1.7]
AHiyo4_37190: polyphosphate kinase [K00937; EC 2.7.4.1]
AHiyo4_00240: CCA-adding enzyme [K00974; EC 2.7.7.72, 3.1.3.-, 3.1.4.-]
